ceramide degradation in an organism or community that the file does not name
Subsystem of Fischerella-sp-NIES-3754 (paromita98/RECONSTRUCTION-OF-GENOME-SCALE-METABOLIC-MODEL), a genome-scale metabolic model of an organism or community that the file does not name. It holds 5 reactions.

- H2O + Ceramide → Carboxylic acid + Sphingoid in the cytosol. N-Acylsphingosine amidohydrolase (EC 3.5.1.23), no gene assigned.
- ATP + Sphingoid → ADP + Sphingosine 1-phosphate in the cytosol. ATP:sphingosine 1-phosphotransferase (EC 2.7.1.91), no gene assigned.
- H2O + Dihydroceramide → Carboxylic acid + Sphinganine in the cytosol. N-acylsphingosine amidohydrolase (EC 3.5.1.23), no gene assigned.
- ATP + Sphinganine → H+ + ADP + Sphinganine 1-phosphate in the cytosol. ATP:sphinganine 1-phosphotransferase (EC 2.7.1.91), no gene assigned.
- H2O + Ceramide II → Carboxylic acid + Phytosphingosine in the cytosol. Phytoceramide amidohydrolase (EC 3.5.1.23), no gene assigned.